A KEGG organism pathway
Organism: Amycolatopsis mediterranei U32 (Prokaryotes > Bacteria > Actinomycetota > Amycolatopsis) (part 4 of 10)
Genes are placed on KEGG's reference pathway by orthology. The organism may not use every step.

## Reaction sequence 51
Step 2: 3-Phosphonooxypyruvate <=> O-Phospho-L-serine. O-Phospho-L-serine + 2-Oxoglutarate <=> 3-Phosphonooxypyruvate + L-Glutamate (R04173, EC 2.6.1.52). Catalysed by phosphoserine aminotransferase: serC (AMED_8460).
Step 3: O-Phospho-L-serine <=> L-Serine. O-Phospho-L-serine + H2O <=> L-Serine + Orthophosphate (R00582, EC 3.1.3.3). Catalysed by phosphoserine phosphatase: serB (AMED_7728).

## Reaction sequence 52
Step 1: Dimethylallyl diphosphate + Isopentenyl diphosphate <=> Geranyl diphosphate. Dimethylallyl diphosphate + Isopentenyl diphosphate <=> Diphosphate + Geranyl diphosphate (R01658, EC 2.5.1.1). Catalysed by geranylgeranyl diphosphate synthase, type I: AMED_1518, AMED_2324, AMED_4076.
Step 2: Geranyl diphosphate + Isopentenyl diphosphate <=> trans,trans-Farnesyl diphosphate. Geranyl diphosphate + Isopentenyl diphosphate <=> Diphosphate + trans,trans-Farnesyl diphosphate (R02003, EC 2.5.1.10). Catalysed by geranylgeranyl diphosphate synthase, type I: AMED_1518, AMED_2324, AMED_4076.
Step 3: trans,trans-Farnesyl diphosphate + Isopentenyl diphosphate <=> Geranylgeranyl diphosphate. trans,trans-Farnesyl diphosphate + Isopentenyl diphosphate <=> Diphosphate + Geranylgeranyl diphosphate (R02061, EC 2.5.1.29). Catalysed by geranylgeranyl diphosphate synthase, type I: AMED_1518, AMED_2324, AMED_4076.

## Reaction sequence 53
Step 1: L-Arginine <=> L-Ornithine. L-Arginine + H2O <=> L-Ornithine + Urea (R00551, EC 3.5.3.1). Catalysed by arginase: rocF (AMED_1762). Alternatively: Reaction R13308 (AMED_0544, AMED_3639), as in step 6 of reaction sequence 27.
Step 2: L-Ornithine <=> Putrescine. L-Ornithine <=> Putrescine + CO2 (R00670, EC 4.1.1.17). Catalysed by ornithine decarboxylase: speC (AMED_5152), speC (AMED_5536).

## Reaction sequence 54
Step 1: L-Glutamate <=> L-Glutamyl 5-phosphate. ATP + L-Glutamate <=> ADP + L-Glutamyl 5-phosphate (R00239, EC 2.7.2.11). Catalysed by glutamate 5-kinase: proB (AMED_6703).
Step 2: L-Glutamyl 5-phosphate <=> L-Glutamate 5-semialdehyde. L-Glutamate 5-semialdehyde + Orthophosphate + NADP+ <=> L-Glutamyl 5-phosphate + NADPH + H+ (R03313, EC 1.2.1.41). Catalysed by glutamate-5-semialdehyde dehydrogenase: proA (AMED_7074).
Step 3: L-Glutamate 5-semialdehyde <=> (S)-1-Pyrroline-5-carboxylate. L-Glutamate 5-semialdehyde <=> (S)-1-Pyrroline-5-carboxylate + H2O (R03314). Non-enzymatic.
Step 4: (S)-1-Pyrroline-5-carboxylate <=> L-Proline. Reaction R01251 (proC), as in step 3 of reaction sequence 49.

## Reaction sequence 55
Step 1: Propanoyl-CoA <=> (S)-Methylmalonyl-CoA. ATP + Propanoyl-CoA + HCO3- <=> ADP + Orthophosphate + (S)-Methylmalonyl-CoA (R01859, EC 6.4.1.3). Catalysed by propionyl-CoA carboxylase beta subunit: AMED_3369; acetyl-CoA/propionyl-CoA/long-chain acyl-CoA carboxylase, biotin carboxylase, biotin carboxyl carrier protein: AMED_0934; propionyl-CoA/long-chain acyl-CoA carboxylase carboxyl transferase subunit: AMED_0946; acyl-CoA carboxylase epsilon subunit: AMED_0945.
Step 2: (S)-Methylmalonyl-CoA <=> (R)-Methylmalonyl-CoA. (R)-Methylmalonyl-CoA <=> (S)-Methylmalonyl-CoA (R02765, EC 5.1.99.1). Catalysed by methylmalonyl-CoA/ethylmalonyl-CoA epimerase: mce (AMED_1577).
Step 3: (R)-Methylmalonyl-CoA <=> Succinyl-CoA (R00833, EC 5.4.99.2). Catalysed by methylmalonyl-CoA mutase: AMED_0913, AMED_0914.

## Reaction sequence 56
Step 1: Choline <=> Betaine aldehyde. Choline + Acceptor <=> Betaine aldehyde + Reduced acceptor (R01025, EC 1.1.99.1). Catalysed by choline dehydrogenase: betA (AMED_7560).
Step 2: Betaine aldehyde <=> Betaine. Betaine aldehyde + NAD+ + H2O <=> Betaine + NADH + 2 H+ (R02565, EC 1.2.1.8). Catalysed by betaine-aldehyde dehydrogenase: betB (AMED_1201), betB (AMED_2617), betB (AMED_2620), betB (AMED_7558). Alternatively: Betaine aldehyde + NADP+ + H2O <=> Betaine + NADPH + 2 H+ (R02566, EC 1.2.1.8). Catalysed by betaine-aldehyde dehydrogenase: betB.

## Reaction sequence 57
Step 1: Pyruvate + Thiamin diphosphate => 2-(alpha-Hydroxyethyl)thiamine diphosphate. Pyruvate + Thiamin diphosphate <=> 2-(alpha-Hydroxyethyl)thiamine diphosphate + CO2 (R00014, EC 1.2.4.1, 2.2.1.6). Catalysed by pyruvate dehydrogenase E1 component: aceE (AMED_1985), aceE (AMED_2113); acetolactate synthase I/II/III large subunit: ilvB; acetolactate synthase I/III small subunit: ilvH.
Step 2: 2-(alpha-Hydroxyethyl)thiamine diphosphate + Enzyme N6-(lipoyl)lysine <=> [Dihydrolipoyllysine-residue acetyltransferase] S-acetyldihydrolipoyllysine + Thiamin diphosphate (R03270, EC 1.2.4.1). Catalysed by pyruvate dehydrogenase E1 component: aceE.
Step 3: [Dihydrolipoyllysine-residue acetyltransferase] S-acetyldihydrolipoyllysine => Acetyl-CoA + Enzyme N6-(dihydrolipoyl)lysine. Acetyl-CoA + Enzyme N6-(dihydrolipoyl)lysine <=> CoA + [Dihydrolipoyllysine-residue acetyltransferase] S-acetyldihydrolipoyllysine (R02569, EC 2.3.1.12). Catalysed by pyruvate dehydrogenase E2 component (dihydrolipoyllysine-residue acetyltransferase): sucB (AMED_2168).
Alternative to steps 1-3: Pyruvate <=> Acetyl-CoA. Pyruvate + CoA + NAD+ <=> Acetyl-CoA + CO2 + NADH + H+ (R00209, EC 1.2.1.104). Catalysed by pyruvate dehydrogenase E1 component: aceE; dihydrolipoyl dehydrogenase: pdhD; pyruvate dehydrogenase E2 component (dihydrolipoyllysine-residue acetyltransferase): sucB. Alternatively: 2 Reduced ferredoxin + Acetyl-CoA + CO2 + 2 H+ <=> 2 Oxidized ferredoxin + Pyruvate + CoA (R01196, EC 1.2.7.11). Catalysed by 2-oxoglutarate/2-oxoacid ferredoxin oxidoreductase subunit alpha: korA; 2-oxoglutarate/2-oxoacid ferredoxin oxidoreductase subunit beta: korB.
Step 4: Enzyme N6-(dihydrolipoyl)lysine <=> Enzyme N6-(lipoyl)lysine. Reaction R07618 (pdhD), as in step 6 of reaction sequence 2.

## Reaction sequence 58
Step 1: Phosphatidylethanolamine <=> Phosphatidyl-N-methylethanolamine. S-Adenosyl-L-methionine + Phosphatidylethanolamine <=> S-Adenosyl-L-homocysteine + Phosphatidyl-N-methylethanolamine (R02056, EC 2.1.1.17). Catalysed by phosphatidylethanolamine/phosphatidyl-N-methylethanolamine N-methyltransferase: AMED_8223.
Step 2: Phosphatidyl-N-methylethanolamine <=> Phosphatidyl-N-dimethylethanolamine. S-Adenosyl-L-methionine + Phosphatidyl-N-methylethanolamine <=> S-Adenosyl-L-homocysteine + Phosphatidyl-N-dimethylethanolamine (R03424, EC 2.1.1.71). Catalysed by phosphatidylethanolamine/phosphatidyl-N-methylethanolamine N-methyltransferase: AMED_8223.
Step 3: Phosphatidyl-N-dimethylethanolamine <=> Phosphatidylcholine. S-Adenosyl-L-methionine + Phosphatidyl-N-dimethylethanolamine <=> S-Adenosyl-L-homocysteine + Phosphatidylcholine (R01320, EC 2.1.1.71). Catalysed by phosphatidylethanolamine/phosphatidyl-N-methylethanolamine N-methyltransferase: AMED_8223.

## Reaction sequence 59
Step 1: Phosphatidate <=> CDP-diacylglycerol. CTP + Phosphatidate <=> Diphosphate + CDP-diacylglycerol (R01799, EC 2.7.7.41). Catalysed by phosphatidate cytidylyltransferase: cdsA (AMED_1977).
Step 2: CDP-diacylglycerol <=> Phosphatidylserine. CDP-diacylglycerol + L-Serine <=> CMP + Phosphatidylserine (R01800, EC 2.7.8.8). Catalysed by CDP-diacylglycerol---serine O-phosphatidyltransferase: pssA (AMED_8564).
Step 3: Phosphatidylserine <=> Phosphatidylethanolamine. Phosphatidylserine <=> Phosphatidylethanolamine + CO2 (R02055, EC 4.1.1.65). Catalysed by phosphatidylserine decarboxylase: psd (AMED_8563).

## Reaction sequence 60 (genes listed for only part of it)
Step 1: Putrescine <=> N-Acetylputrescine. Reaction R01156. No gene is listed for this step.
Step 2: N-Acetylputrescine <=> N4-Acetylaminobutanal. N-Acetylputrescine + H2O + Oxygen <=> N4-Acetylaminobutanal + Ammonia + Hydrogen peroxide (R04025, EC 1.4.3.4). Catalysed by monoamine oxidase: AMED_3481.
Step 3: N4-Acetylaminobutanal <=> 4-Acetamidobutanoate. N4-Acetylaminobutanal + NAD+ + H2O <=> 4-Acetamidobutanoate + NADH + H+ (R05050, EC 1.2.1.3). Catalysed by aldehyde dehydrogenase (NAD+): AMED_0881, AMED_1401, AMED_3833, AMED_7134, AMED_7209.
Step 4: 4-Acetamidobutanoate <=> 4-Aminobutanoate. Reaction R01987. No gene is listed for this step.

## Reaction sequence 61
Step 1: L-Glutamate <=> gamma-L-Glutamyl-L-cysteine. ATP + L-Glutamate + L-Cysteine <=> ADP + Orthophosphate + gamma-L-Glutamyl-L-cysteine (R00894, EC 6.3.2.2). Catalysed by glutamate---cysteine ligase: gshA (AMED_4964); glutamate---cysteine ligase / carboxylate-amine ligase: ybdK (AMED_2454), ybdK (AMED_4299), ybdK (AMED_4301), ybdK (AMED_5592).
Step 2: gamma-L-Glutamyl-L-cysteine <=> Glutathione. ATP + gamma-L-Glutamyl-L-cysteine + Glycine <=> ADP + Orthophosphate + Glutathione (R00497, EC 6.3.2.3). Catalysed by glutathione synthase: gshB (AMED_7271).

## Reaction sequence 62
Step 1: Uroporphyrinogen III <=> Precorrin 2. Reaction R03194 (cysG, hemD), as in step 6 of reaction sequence 19.
Step 2: Precorrin 2 <=> Precorrin 3A. S-Adenosyl-L-methionine + Precorrin 2 <=> S-Adenosyl-L-homocysteine + Precorrin 3A + H+ (R03948, EC 2.1.1.130). Catalysed by precorrin-2 C20-methyltransferase / precorrin-3B C17-methyltransferase: cobI (AMED_7061).
Step 3: Precorrin 3A <=> Precorrin 3B. Precorrin 3A + Oxygen + NADH + H+ <=> Precorrin 3B + NAD+ + H2O (R05217, EC 1.14.13.83). Catalysed by precorrin-3B synthase: cobG (AMED_7063).
Step 4: Precorrin 3B <=> Precorrin 4. S-Adenosyl-L-methionine + Precorrin 3B <=> S-Adenosyl-L-homocysteine + Precorrin 4 (R05180, EC 2.1.1.131). Catalysed by precorrin-2 C20-methyltransferase / precorrin-3B C17-methyltransferase: cobI.
Step 5: Precorrin 4 <=> Precorrin 5. S-Adenosyl-L-methionine + Precorrin 4 <=> S-Adenosyl-L-homocysteine + Precorrin 5 (R05181, EC 2.1.1.133). Catalysed by precorrin-4/cobalt-precorrin-4 C11-methyltransferase: cobM (AMED_7056).
Step 6: Precorrin 5 <=> Precorrin 6X. Precorrin 6X + Acetate + S-Adenosyl-L-homocysteine <=> Precorrin 5 + S-Adenosyl-L-methionine + H2O (R05219, EC 2.1.1.152). Catalysed by precorrin-6A synthase: cobF (AMED_6899).
Step 7: Precorrin 6X <=> Precorrin 6Y. Precorrin 6Y + NADP+ <=> Precorrin 6X + NADPH + H+ (R05150, EC 1.3.1.54). Catalysed by precorrin-6A/cobalt-precorrin-6A reductase: cobK (AMED_7058).
Step 8: Precorrin 6Y <=> Precorrin 8X. 2 S-Adenosyl-L-methionine + Precorrin 6Y <=> 2 S-Adenosyl-L-homocysteine + Precorrin 8X + CO2 (R05149, EC 2.1.1.132). Catalysed by precorrin-6B C5,15-methyltransferase / cobalt-precorrin-6B C5,C15-methyltransferase: cobL (AMED_7055).
Step 9: Precorrin 8X <=> Hydrogenobyrinate (R05177, EC 5.4.99.61). Catalysed by precorrin-8X/cobalt-precorrin-8 methylmutase: cobH (AMED_7062).
Step 10: Hydrogenobyrinate <=> Hydrogenobyrinate a,c diamide. Hydrogenobyrinate + 2 L-Glutamine + 2 ATP + 2 H2O <=> Hydrogenobyrinate a,c diamide + 2 Orthophosphate + 2 L-Glutamate + 2 ADP (R05224, EC 6.3.5.9). Catalysed by cobyrinic acid a,c-diamide synthase: cobB (AMED_7052).
Step 11: Hydrogenobyrinate a,c diamide <=> Cob(II)yrinate a,c diamide. Hydrogenobyrinate a,c diamide + Cobalt ion + ATP + H2O <=> Cob(II)yrinate a,c diamide + Orthophosphate + ADP + H+ (R05227, EC 6.6.1.2). Catalysed by cobaltochelatase CobN: cobN (AMED_7069).

## Reaction sequence 63 (genes listed for only part of it)
Step 1: Oxaloacetate + Acetyl-CoA <=> Citrate. Reaction R00351 (gltA), as in step 1 of reaction sequence 2.
Step 2: Citrate <=> cis-Aconitate. Reaction R01325 (acnA), as in step 2 of reaction sequence 2.
Step 3: cis-Aconitate <=> Isocitrate. Reaction R01900 (acnA), as in step 2 of reaction sequence 2.
Step 4: Isocitrate <=> Oxalosuccinate. Reaction R01899 (icd), as in step 3 of reaction sequence 2.
Step 5: Oxalosuccinate <=> 2-Oxoglutarate. Reaction R00268 (icd), as in step 3 of reaction sequence 2.
Step 6: 2-Oxoglutarate <=> L-Glutamate. L-Glutamate + NADP+ + H2O <=> 2-Oxoglutarate + Ammonia + NADPH + H+ (R00248, EC 1.4.1.13, 1.4.1.3). Catalysed by glutamate dehydrogenase (NAD(P)+): AMED_1346, AMED_4966; glutamate synthase (NADPH) large chain: gltB (AMED_2306), gltB (AMED_7036); glutamate synthase (NADPH) small chain: gltD (AMED_2307), gltD (AMED_7037).
Step 7: L-Glutamate <=> L-threo-3-Methylaspartate. L-threo-3-Methylaspartate <=> L-Glutamate (R00262, EC 5.4.99.1). Catalysed by methylaspartate mutase sigma subunit: AMED_4749, AMED_4797; methylaspartate mutase epsilon subunit: AMED_4750, AMED_4798.
Step 8: L-threo-3-Methylaspartate <=> Mesaconate. Reaction R03696. No gene is listed for this step.
Step 9: Mesaconate <=> 2-Methylfumaryl-CoA. Reaction R10904. No gene is listed for this step.
Step 10: 2-Methylfumaryl-CoA <=> L-erythro-3-Methylmalyl-CoA. Reaction R05076. No gene is listed for this step.
Step 11: L-erythro-3-Methylmalyl-CoA <=> Glyoxylate. Propanoyl-CoA + Glyoxylate <=> L-erythro-3-Methylmalyl-CoA (R00934, EC 4.1.3.24). Catalysed by malyl-CoA/(S)-citramalyl-CoA lyase: citE.
Step 12: Glyoxylate + Acetyl-CoA <=> L-Malyl-CoA. Reaction R00473 (citE), as in step 5 of reaction sequence 20.
Step 13: L-Malyl-CoA <=> (S)-Malate. Reaction R10612. No gene is listed for this step.
Step 14: (S)-Malate <=> Oxaloacetate. Reaction R00342 (mdh), as in step 10 of reaction sequence 2.

## Reaction sequence 64 (genes listed for only part of it)
Step 1: Catechol <=> 2-Hydroxymuconate semialdehyde. Catechol + Oxygen <=> 2-Hydroxymuconate semialdehyde (R00816, EC 1.13.11.2). Catalysed by catechol 2,3-dioxygenase: AMED_7313.
Step 2: 2-Hydroxymuconate semialdehyde <=> 2-Hydroxymuconate. Reaction R02762. No gene is listed for this step.
Step 3: 2-Hydroxymuconate <=> gamma-Oxalocrotonate (R03966, EC 5.3.2.6). Catalysed by 4-oxalocrotonate tautomerase: AMED_8858.
Step 4: gamma-Oxalocrotonate <=> 2-Hydroxy-2,4-pentadienoate. gamma-Oxalocrotonate <=> 2-Hydroxy-2,4-pentadienoate + CO2 (R02602, EC 4.1.1.77). Catalysed by 2-oxo-3-hexenedioate decarboxylase: AMED_8622.
Step 5: 2-Hydroxy-2,4-pentadienoate <=> 4-Hydroxy-2-oxopentanoate. Reaction R02601 (AMED_8623), as in step 7 of reaction sequence 21.
Step 6: 4-Hydroxy-2-oxopentanoate <=> Pyruvate + Acetaldehyde. Reaction R00750 (mhpE), as in step 8 of reaction sequence 21.
Step 7: Acetaldehyde <=> Acetyl-CoA. Reaction R00228 (mhpF), as in step 9 of reaction sequence 21.
Step 8: New starting compound: 4-Methylcatechol <=> 2-Hydroxy-5-methyl-cis,cis-muconic semialdehyde. 4-Methylcatechol + Oxygen <=> 2-Hydroxy-5-methyl-cis,cis-muconic semialdehyde (R05295, EC 1.13.11.2). Catalysed by catechol 2,3-dioxygenase: AMED_7313.
Step 9: 2-Hydroxy-5-methyl-cis,cis-muconic semialdehyde <=> 2-Hydroxy-5-methyl-cis,cis-muconate. Reaction R05353. No gene is listed for this step.
Step 10: 2-Hydroxy-5-methyl-cis,cis-muconate <=> 2-Oxo-5-methyl-cis-muconate (R05389, EC 5.3.2.6). Catalysed by 4-oxalocrotonate tautomerase: AMED_8858.
Step 11: 2-Oxo-5-methyl-cis-muconate <=> 2-Hydroxy-cis-hex-2,4-dienoate. 2-Oxo-5-methyl-cis-muconate <=> 2-Hydroxy-cis-hex-2,4-dienoate + CO2 (R05374, EC 4.1.1.77). Catalysed by 2-oxo-3-hexenedioate decarboxylase: AMED_8622.
Step 12: 2-Hydroxy-cis-hex-2,4-dienoate <=> 4-Hydroxy-2-oxohexanoic acid. Reaction R05864. No gene is listed for this step.
Step 13: 4-Hydroxy-2-oxohexanoic acid <=> Pyruvate + Propanal. Reaction R05298. No gene is listed for this step.
Step 14: Propanal <=> Propanoyl-CoA. Reaction R09097. No gene is listed for this step.

## Reaction sequence 65
Step 1: Phenylacetic acid <=> Phenylacetyl-CoA. ATP + Phenylacetic acid + CoA <=> AMP + Diphosphate + Phenylacetyl-CoA (R02539, EC 6.2.1.30). Catalysed by phenylacetate-CoA ligase: paaK (AMED_1561), paaK (AMED_3821).
Step 2: Phenylacetyl-CoA <=> 2-(1,2-Epoxy-1,2-dihydrophenyl)acetyl-CoA. Phenylacetyl-CoA + Oxygen + NADPH + H+ <=> 2-(1,2-Epoxy-1,2-dihydrophenyl)acetyl-CoA + H2O + NADP+ (R09838, EC 1.14.13.149). Catalysed by ring-1,2-phenylacetyl-CoA epoxidase subunit PaaA: paaA (AMED_1564); ring-1,2-phenylacetyl-CoA epoxidase subunit PaaB: paaB (AMED_1565); ring-1,2-phenylacetyl-CoA epoxidase subunit PaaC: paaC (AMED_1566); ring-1,2-phenylacetyl-CoA epoxidase subunit PaaD: paaD (AMED_1567); ring-1,2-phenylacetyl-CoA epoxidase subunit PaaE: paaE (AMED_1568).
Step 3: 2-(1,2-Epoxy-1,2-dihydrophenyl)acetyl-CoA <=> 2-Oxepin-2(3H)-ylideneacetyl-CoA (R09837, EC 5.3.3.18). Catalysed by 2-(1,2-epoxy-1,2-dihydrophenyl)acetyl-CoA isomerase: paaG (AMED_1060), paaG (AMED_3129), paaG (AMED_8398).
Step 4: 2-Oxepin-2(3H)-ylideneacetyl-CoA <=> 3-Oxo-5,6-dehydrosuberyl-CoA semialdehyde. 2-Oxepin-2(3H)-ylideneacetyl-CoA + H2O <=> 3-Oxo-5,6-dehydrosuberyl-CoA semialdehyde (R09836, EC 3.3.2.12). Catalysed by oxepin-CoA hydrolase / 3-oxo-5,6-dehydrosuberyl-CoA semialdehyde dehydrogenase: paaZ (AMED_1563).
Step 5: 3-Oxo-5,6-dehydrosuberyl-CoA semialdehyde <=> 3-Oxo-5,6-dehydrosuberyl-CoA. 3-Oxo-5,6-dehydrosuberyl-CoA semialdehyde + NADP+ + H2O <=> 3-Oxo-5,6-dehydrosuberyl-CoA + NADPH + H+ (R09820, EC 1.2.1.91). Catalysed by oxepin-CoA hydrolase / 3-oxo-5,6-dehydrosuberyl-CoA semialdehyde dehydrogenase: paaZ.
Step 6: 3-Oxo-5,6-dehydrosuberyl-CoA <=> 5-Carboxy-2-pentenoyl-CoA. 3-Oxo-5,6-dehydrosuberyl-CoA + CoA <=> 5-Carboxy-2-pentenoyl-CoA + Acetyl-CoA (R09839, EC 2.3.1.223). Catalysed by 2-(1,2-epoxy-1,2-dihydrophenyl)acetyl-CoA isomerase: paaG.
Step 7: 5-Carboxy-2-pentenoyl-CoA <=> (3S)-3-Hydroxyadipyl-CoA. 5-Carboxy-2-pentenoyl-CoA + H2O <=> (3S)-3-Hydroxyadipyl-CoA (R06942, EC 4.2.1.17). Catalysed by enoyl-CoA hydratase: paaG; 3-hydroxyacyl-CoA dehydrogenase / enoyl-CoA hydratase / 3-hydroxybutyryl-CoA epimerase: fadB.
Step 8: (3S)-3-Hydroxyadipyl-CoA <=> 3-Oxoadipyl-CoA. (3S)-3-Hydroxyadipyl-CoA + NAD+ <=> 3-Oxoadipyl-CoA + NADH + H+ (R06941, EC 1.1.1.157, 1.1.1.35). Catalysed by 3-hydroxybutyryl-CoA dehydrogenase: paaH (AMED_4061), paaH (AMED_4765), paaH (AMED_7280), paaH (AMED_7745), paaH (AMED_8937), paaH (AMED_9025); 3-hydroxyacyl-CoA dehydrogenase / enoyl-CoA hydratase / 3-hydroxybutyryl-CoA epimerase: fadB.
Step 9: 3-Oxoadipyl-CoA <=> Succinyl-CoA. Succinyl-CoA + Acetyl-CoA <=> CoA + 3-Oxoadipyl-CoA (R00829, EC 2.3.1.16). Catalysed by acetyl-CoA acyltransferase: atoB, fadA.

## Reaction sequence 66 (genes listed for only part of it)
Step 1: Chorismate <=> Isochorismate (R01717, EC 5.4.4.2). Catalysed by isochorismate synthase: entC (AMED_8404).
Step 2: Isochorismate <=> 2-Succinyl-5-enolpyruvyl-6-hydroxy-3-cyclohexene-1-carboxylate. Isochorismate + 2-Oxoglutarate <=> 2-Succinyl-5-enolpyruvyl-6-hydroxy-3-cyclohexene-1-carboxylate + CO2 (R08165, EC 2.2.1.9). Catalysed by 2-succinyl-5-enolpyruvyl-6-hydroxy-3-cyclohexene-1-carboxylate synthase: menD (AMED_0510).
Step 3: 2-Succinyl-5-enolpyruvyl-6-hydroxy-3-cyclohexene-1-carboxylate <=> (1R,6R)-6-Hydroxy-2-succinylcyclohexa-2,4-diene-1-carboxylate. Reaction R08166. No gene is listed for this step.
Step 4: (1R,6R)-6-Hydroxy-2-succinylcyclohexa-2,4-diene-1-carboxylate <=> 2-Succinylbenzoate. 2-Succinylbenzoate + H2O <=> (1R,6R)-6-Hydroxy-2-succinylcyclohexa-2,4-diene-1-carboxylate (R04031, EC 4.2.1.113). Catalysed by o-succinylbenzoate synthase: menC (AMED_3459), menC (AMED_8551).
Step 5: 2-Succinylbenzoate <=> 2-Succinylbenzoyl-CoA. ATP + 2-Succinylbenzoate + CoA <=> AMP + Diphosphate + 2-Succinylbenzoyl-CoA (R04030, EC 6.2.1.26). Catalysed by o-succinylbenzoate---CoA ligase: menE (AMED_0508).
Step 6: 2-Succinylbenzoyl-CoA <=> 1,4-Dihydroxy-2-naphthoyl-CoA. 2-Succinylbenzoyl-CoA <=> 1,4-Dihydroxy-2-naphthoyl-CoA + H2O (R07263, EC 4.1.3.36). Catalysed by naphthoate synthase: menB (AMED_0509).
Step 7: 1,4-Dihydroxy-2-naphthoyl-CoA <=> 1,4-Dihydroxy-2-naphthoate. Reaction R07262. No gene is listed for this step.
Step 8: 1,4-Dihydroxy-2-naphthoate + all-trans-Polyprenyl diphosphate <=> Demethylmenaquinol. all-trans-Polyprenyl diphosphate + 1,4-Dihydroxy-2-naphthoate <=> Demethylmenaquinol + Diphosphate + CO2 (R10757, EC 2.5.1.74). Catalysed by 1,4-dihydroxy-2-naphthoate polyprenyltransferase: menA (AMED_0506).
Step 9: Demethylmenaquinol <=> Menaquinol. Demethylmenaquinol + S-Adenosyl-L-methionine <=> Menaquinol + S-Adenosyl-L-homocysteine (R09736, EC 2.1.1.163). Catalysed by demethylmenaquinone methyltransferase / 2-methoxy-6-polyprenyl-1,4-benzoquinol methylase: ubiE (AMED_0518).

## Reaction sequence 67 (genes listed for only part of it)
Step 1: Phosphoenolpyruvate + D-Erythrose 4-phosphate <=> 2-Dehydro-3-deoxy-D-arabino-heptonate 7-phosphate. Phosphoenolpyruvate + D-Erythrose 4-phosphate + H2O <=> 2-Dehydro-3-deoxy-D-arabino-heptonate 7-phosphate + Orthophosphate (R01826, EC 2.5.1.54). Catalysed by 3-deoxy-7-phosphoheptulonate synthase: aroF (AMED_2311), aroF (AMED_2459).
Step 2: 2-Dehydro-3-deoxy-D-arabino-heptonate 7-phosphate <=> 3-Dehydroquinate. 2-Dehydro-3-deoxy-D-arabino-heptonate 7-phosphate <=> 3-Dehydroquinate + Orthophosphate (R03083, EC 4.2.3.4). Catalysed by 3-dehydroquinate synthase: AMED_2735.
Step 3: 3-Dehydroquinate <=> 3-Dehydroshikimate. 3-Dehydroquinate <=> 3-Dehydroshikimate + H2O (R03084, EC 4.2.1.10). Catalysed by 3-dehydroquinate dehydratase II: AMED_2736.
Step 4: 3-Dehydroshikimate <=> Shikimate. Reaction R02413. No gene is listed for this step.
Step 5: Shikimate <=> Shikimate 3-phosphate. ATP + Shikimate <=> ADP + Shikimate 3-phosphate (R02412, EC 2.7.1.71). Catalysed by shikimate kinase: aroK (AMED_2734).
Step 6: Shikimate 3-phosphate <=> 5-O-(1-Carboxyvinyl)-3-phosphoshikimate. Phosphoenolpyruvate + Shikimate 3-phosphate <=> Orthophosphate + 5-O-(1-Carboxyvinyl)-3-phosphoshikimate (R03460, EC 2.5.1.19). Catalysed by 3-phosphoshikimate 1-carboxyvinyltransferase: aroA (AMED_7772).
Step 7: 5-O-(1-Carboxyvinyl)-3-phosphoshikimate <=> Chorismate. 5-O-(1-Carboxyvinyl)-3-phosphoshikimate <=> Chorismate + Orthophosphate (R01714, EC 4.2.3.5). Catalysed by chorismate synthase: aroC (AMED_2733).

## Reaction sequence 68
Step 1: Chorismate <=> Anthranilate. Chorismate + Ammonia <=> Anthranilate + Pyruvate + H2O (R00985, EC 4.1.3.27). Catalysed by anthranilate synthase component I: trpE (AMED_2291). Alternatively: Chorismate + L-Glutamine <=> Anthranilate + Pyruvate + L-Glutamate (R00986, EC 4.1.3.27). Catalysed by anthranilate synthase component I: trpE.
Step 2: Anthranilate <=> N-(5-Phospho-D-ribosyl)anthranilate. N-(5-Phospho-D-ribosyl)anthranilate + Diphosphate <=> Anthranilate + 5-Phospho-alpha-D-ribose 1-diphosphate (R01073, EC 2.4.2.18). Catalysed by anthranilate phosphoribosyltransferase: trpD (AMED_2197).
Step 3: N-(5-Phospho-D-ribosyl)anthranilate <=> 1-(2-Carboxyphenylamino)-1-deoxy-D-ribulose 5-phosphate (R03509, EC 5.3.1.24). Catalysed by phosphoribosyl isomerase A: hisA.
Step 4: 1-(2-Carboxyphenylamino)-1-deoxy-D-ribulose 5-phosphate <=> Indoleglycerol phosphate. 1-(2-Carboxyphenylamino)-1-deoxy-D-ribulose 5-phosphate <=> Indoleglycerol phosphate + CO2 + H2O (R03508, EC 4.1.1.48). Catalysed by indole-3-glycerol phosphate synthase: trpC (AMED_2293).
Step 5: Indoleglycerol phosphate <=> L-Tryptophan. L-Serine + Indoleglycerol phosphate <=> L-Tryptophan + D-Glyceraldehyde 3-phosphate + H2O (R02722, EC 4.2.1.20). Catalysed by tryptophan synthase alpha chain: trpA (AMED_2295); tryptophan synthase beta chain: trpB (AMED_2294); tryptophan synthase beta chain: trpB (AMED_7001).

## Reaction sequence 69 (genes listed for only part of it)
Step 1: GTP <=> 2,5-Diamino-6-(5-phospho-D-ribosylamino)pyrimidin-4(3H)-one. GTP + 4 H2O <=> Formate + 2,5-Diamino-6-(5-phospho-D-ribosylamino)pyrimidin-4(3H)-one + 2 Orthophosphate (R00425, EC 3.5.4.25). Catalysed by GTP cyclohydrolase II: ribA (AMED_3340), ribA (AMED_5256), ribA (AMED_8347), AMED_9093; 3,4-dihydroxy 2-butanone 4-phosphate synthase / GTP cyclohydrolase II: ribA (AMED_2773).
Step 2: 2,5-Diamino-6-(5-phospho-D-ribosylamino)pyrimidin-4(3H)-one <=> 5-Amino-6-(5'-phosphoribosylamino)uracil. Reaction R03459. No gene is listed for this step.
Step 3: 5-Amino-6-(5'-phosphoribosylamino)uracil <=> 5-Amino-6-(5'-phospho-D-ribitylamino)uracil. Reaction R03458. No gene is listed for this step.
Step 4: 5-Amino-6-(5'-phospho-D-ribitylamino)uracil <=> 5-Amino-6-(1-D-ribitylamino)uracil. Reaction R07280. No gene is listed for this step.
Step 5: New starting compound: D-Ribulose 5-phosphate <=> L-3,4-Dihydroxybutan-2-one 4-phosphate. D-Ribulose 5-phosphate <=> L-3,4-Dihydroxybutan-2-one 4-phosphate + Formate (R07281, EC 4.1.99.12). Catalysed by 3,4-dihydroxy 2-butanone 4-phosphate synthase / GTP cyclohydrolase II: ribA.
Step 6: 5-Amino-6-(1-D-ribitylamino)uracil + L-3,4-Dihydroxybutan-2-one 4-phosphate <=> 6,7-Dimethyl-8-(D-ribityl)lumazine. 5-Amino-6-(1-D-ribitylamino)uracil + L-3,4-Dihydroxybutan-2-one 4-phosphate <=> 6,7-Dimethyl-8-(D-ribityl)lumazine + 2 H2O + Orthophosphate (R04457, EC 2.5.1.78). Catalysed by 6,7-dimethyl-8-ribityllumazine synthase: ribH (AMED_2774).
Step 7: 6,7-Dimethyl-8-(D-ribityl)lumazine <=> Riboflavin. 2 6,7-Dimethyl-8-(D-ribityl)lumazine <=> Riboflavin + 5-Amino-6-(1-D-ribitylamino)uracil (R00066, EC 2.5.1.9). Catalysed by riboflavin synthase: ribE (AMED_2772).
Step 8: Riboflavin <=> FMN. ATP + Riboflavin <=> ADP + FMN (R00549, EC 2.7.1.26). Catalysed by riboflavin kinase / FMN adenylyltransferase: AMED_2515, AMED_6322.
Step 9: FMN <=> FAD. ATP + FMN <=> Diphosphate + FAD (R00161, EC 2.7.7.2). Catalysed by riboflavin kinase / FMN adenylyltransferase: AMED_2515, AMED_6322.

## Reaction sequence 70
Step 1: L-Glutamine <=> Carbamoyl phosphate. Reaction R00575 (carB, carA), as in step 2 of reaction sequence 27.
Step 2: Carbamoyl phosphate <=> N-Carbamoyl-L-aspartate. Carbamoyl phosphate + L-Aspartate <=> Orthophosphate + N-Carbamoyl-L-aspartate (R01397, EC 2.1.3.2). Catalysed by aspartate carbamoyltransferase catalytic subunit: pyrB (AMED_2746).
Step 3: N-Carbamoyl-L-aspartate <=> (S)-Dihydroorotate. (S)-Dihydroorotate + H2O <=> N-Carbamoyl-L-aspartate (R01993, EC 3.5.2.3). Catalysed by dihydroorotase: pyrC (AMED_2747).
Step 4: (S)-Dihydroorotate <=> Orotate. (S)-Dihydroorotate + Quinone <=> Orotate + Hydroquinone (R01868, EC 1.3.5.2). Catalysed by dihydroorotate dehydrogenase: pyrD (AMED_6277).
Step 5: Orotate + 5-Phospho-alpha-D-ribose 1-diphosphate <=> Orotidine 5'-phosphate. Orotidine 5'-phosphate + Diphosphate <=> Orotate + 5-Phospho-alpha-D-ribose 1-diphosphate (R01870, EC 2.4.2.10). Catalysed by orotate phosphoribosyltransferase: pyrE (AMED_5638), pyrE (AMED_9149).
Step 6: Orotidine 5'-phosphate <=> UMP. Orotidine 5'-phosphate <=> UMP + CO2 (R00965, EC 4.1.1.23). Catalysed by orotidine-5'-phosphate decarboxylase: pyrF (AMED_2753).

## Reaction sequence 71
Step 1: 5-Amino-6-(1-D-ribitylamino)uracil <=> 5-Amino-5-(4-hydroxybenzyl)-6-(D-ribitylimino)-5,6-dihydrouracil. 5-Amino-6-(1-D-ribitylamino)uracil + L-Tyrosine + S-Adenosyl-L-methionine <=> 5-Amino-5-(4-hydroxybenzyl)-6-(D-ribitylimino)-5,6-dihydrouracil + Iminoglycine + L-Methionine + 5'-Deoxyadenosine (R12161, EC 2.5.1.147). Catalysed by FO synthase: fbiC (AMED_6904).
Step 2: 5-Amino-5-(4-hydroxybenzyl)-6-(D-ribitylimino)-5,6-dihydrouracil <=> 7,8-Didemethyl-8-hydroxy-5-deazariboflavin. 5-Amino-5-(4-hydroxybenzyl)-6-(D-ribitylimino)-5,6-dihydrouracil + S-Adenosyl-L-methionine <=> 7,8-Didemethyl-8-hydroxy-5-deazariboflavin + Ammonia + L-Methionine + 5'-Deoxyadenosine (R12162, EC 4.3.1.32). Catalysed by FO synthase: fbiC.
Step 3: New starting compound: (2S)-2-Phospholactate <=> (2S)-Lactyl-2-diphospho-5'-guanosine. (2S)-2-Phospholactate + GTP <=> (2S)-Lactyl-2-diphospho-5'-guanosine + Diphosphate (R09397, EC 2.7.7.68). Catalysed by 2-phospho-L-lactate/phosphoenolpyruvate guanylyltransferase: AMED_1729.
Step 4: (2S)-Lactyl-2-diphospho-5'-guanosine + 7,8-Didemethyl-8-hydroxy-5-deazariboflavin <=> Coenzyme F420-0. 7,8-Didemethyl-8-hydroxy-5-deazariboflavin + (2S)-Lactyl-2-diphospho-5'-guanosine <=> Coenzyme F420-0 + GMP (R09398, EC 2.7.8.28). Catalysed by LPPG:FO 2-phospho-L-lactate transferase: cofD (AMED_1023).
Step 5: Coenzyme F420-0 <=> Coenzyme F420-1. Coenzyme F420-0 + GTP + L-Glutamate <=> Coenzyme F420-1 + GDP + Orthophosphate (R09399, EC 6.3.2.31). Catalysed by dehydro coenzyme F420 reductase / coenzyme F420-0:L-glutamate ligase / coenzyme F420-1:gamma-L-glutamate ligase: AMED_1022.
Step 6: Coenzyme F420-1 <=> Coenzyme F420. Coenzyme F420-1 + GTP + L-Glutamate <=> Coenzyme F420 + GDP + Orthophosphate (R09400, EC 6.3.2.34). Catalysed by dehydro coenzyme F420 reductase / coenzyme F420-0:L-glutamate ligase / coenzyme F420-1:gamma-L-glutamate ligase: AMED_1022.

## Reaction sequence 72 (genes listed for only part of it)
Step 1: p-Xylene <=> 4-Methylbenzyl alcohol. Reaction R05288. No gene is listed for this step.
Step 2: 4-Methylbenzyl alcohol <=> p-Tolualdehyde. 4-Methylbenzyl alcohol + NAD+ <=> p-Tolualdehyde + NADH + H+ (R05282, EC 1.1.1.90). Catalysed by aryl-alcohol dehydrogenase: AMED_3271.
Step 3: p-Tolualdehyde <=> Toluate. p-Tolualdehyde + NADP+ + H2O <=> Toluate + NADPH + H+ (R05289, EC 1.2.1.28). Catalysed by benzaldehyde dehydrogenase (NAD): xylC (AMED_6566).
Step 4: New starting compound: o-Xylene <=> 2-Methylbenzyl alcohol. Reaction R05442. No gene is listed for this step.
Step 5: 2-Methylbenzyl alcohol <=> 2-Methylbenzaldehyde. 2-Methylbenzyl alcohol + NAD+ <=> 2-Methylbenzaldehyde + NADH + H+ (R05348, EC 1.1.1.90). Catalysed by aryl-alcohol dehydrogenase: AMED_3271.
Step 6: 2-Methylbenzaldehyde <=> o-Toluate. 2-Methylbenzaldehyde + NADP+ + H2O <=> o-Toluate + NADPH + H+ (R05663, EC 1.2.1.28). Catalysed by benzaldehyde dehydrogenase (NAD): xylC.
Step 7: New starting compound: m-Xylene <=> 3-Methylbenzyl alcohol. Reaction R05443. No gene is listed for this step.

This pathway is Metabolic pathways - Amycolatopsis mediterranei U32.
KEGG pathway amd01100
